A KEGG organism pathway
Organism: Leptolyngbya sp. 15MV (Prokaryotes > Bacteria > Cyanobacteriota > Leptolyngbya)
Derived from the reference map by orthology, which does not show that the pathway is active here.
Only part of this genome's gene assignments is listed here.

## Reactions
- 3-Hydroxy-3-(4-methylpent-3-en-1-yl)glutaryl-CoA => 7-Methyl-3-oxo-6-octenoyl-CoA. 3-Hydroxy-3-(4-methylpent-3-en-1-yl)glutaryl-CoA <=> 7-Methyl-3-oxo-6-octenoyl-CoA + Acetate (R08090, EC 4.1.3.4). Catalysed by hydroxymethylglutaryl-CoA lyase: J4558_03215.
- (2E)-5-Methylhexa-2,4-dienoyl-CoA => 3-Hydroxy-5-methylhex-4-enoyl-CoA. (2E)-5-Methylhexa-2,4-dienoyl-CoA + H2O <=> 3-Hydroxy-5-methylhex-4-enoyl-CoA (R08093, EC 4.2.1.17). Catalysed by enoyl-CoA hydratase: J4558_25250.
- cis-2-Methyl-5-isopropylhexa-2,5-dienoyl-CoA => 3-Hydroxy-2,6-dimethyl-5-methylene-heptanoyl-CoA. cis-2-Methyl-5-isopropylhexa-2,5-dienoyl-CoA + H2O <=> 3-Hydroxy-2,6-dimethyl-5-methylene-heptanoyl-CoA (R06411, EC 4.2.1.17). Catalysed by enoyl-CoA hydratase: J4558_25250.
- trans-2-Methyl-5-isopropylhexa-2,5-dienoyl-CoA => 3-Hydroxy-2,6-dimethyl-5-methylene-heptanoyl-CoA. trans-2-Methyl-5-isopropylhexa-2,5-dienoyl-CoA + H2O <=> 3-Hydroxy-2,6-dimethyl-5-methylene-heptanoyl-CoA (R06412, EC 4.2.1.17). Catalysed by enoyl-CoA hydratase: J4558_25250.

This pathway is Pinene, camphor and geraniol degradation - Leptolyngbya sp. 15MV.
KEGG pathway lepv00907
Class: Metabolism > Metabolism of terpenoids and polyketides
